Fructose and mannose metabolism in Borrelia turicatae
Subsystem of 142.3 (emmamglass/PATHGENN), a genome-scale metabolic model of Borrelia turicatae. It holds 9 reactions and 11 genes.
The model file names no subsystems; reactions are grouped by the subsystem or pathway that their identifiers have in BiGG, VMH, KEGG or MetaCyc, so a group may be only a fragment of its pathway.
The model names genes by KEGG entries, such as scd:Spica_2569. These are probably homologs, not this organism's own genes.

1. Protein-N(pai)-phosphohistidine:sugar N(pai)-phosphotransferase (rxn06348_c), EC 2.7.1.69
   D-Fructose + Protein N-pros-phosphohistidine <-> D-fructose-1-phosphate + Protein histidine  (cytosol)
   Genes: scd:Spica_2569 or btu:BT0408 or btu:BT0629

2. D-Fructose 1-phosphate D-glyceraldehyde-3-phosphate-lyase (rxn38459_c), EC 4.1.2.13
   D-fructose-1-phosphate <-> D-Glyceraldehyde + Glycerone-phosphate  (cytosol)
   Genes: bpak:X966_02225

3. Fructose-1-Phosphate Kinase (rxn30019_c), EC 2.7.1.56
   ATP + D-fructose-1-phosphate <-> ADP + H+ + D-fructose-1,6-bisphosphate  (cytosol)
   Genes: btu:BT0630

4. Protein-N(pai)-phosphohistidine:sugar N(pai)-phosphotransferase (rxn06224_c), EC 2.7.1.69
   D-Mannitol + Protein N-pros-phosphohistidine <-> 1-O-phosphonato-D-mannitol + Protein histidine  (cytosol)
   Genes: dat:HRM2_08670

5. D-Mannose 6-phosphate 1,6-phosphomutase (rxn32754_c), EC 5.4.2.8
   D-Mannose1-phosphate <-> D-mannose-6-phosphate  (cytosol)
   Genes: btu:BT0835

6. D-mannose-6-phosphate aldose-ketose-isomerase (rxn32684_c), EC 5.3.1.8
   D-mannose-6-phosphate <-> 6-O-phosphonato-beta-D-fructofuranose  (cytosol)
   Genes: btu:BT0407

7. Diphosphate:Beta-D-Fructose-6-Phosphate 1-Phosphotransferase (rxn15298_c), EC 2.7.1.90
   PPi + 6-O-phosphonato-beta-D-fructofuranose <-> Phosphate + H+ + 1,6-di-O-phosphonato-beta-D-fructofuranose  (cytosol)
   Genes: btu:BT0020

8. Mannose-1-Phosphate Guanylyltransferase (rxn33633_c), EC 2.7.7.13
   GTP + D-Mannose1-phosphate -> GDP-mannose + PPi  (cytosol)
   Genes: ful:C4N20_04100

9. D-Allose-6-Phosphate Aldose-Ketose-Isomerase (rxn08113_c), EC 5.3.1.-
   D-Allose 6-phosphate <-> Allulose 6-phosphate  (cytosol)
   Genes: pcay:FRD00_24375

Genes: scd:Spica_2569, btu:BT0408, btu:BT0629, btu:BT0020, dat:HRM2_08670, bpak:X966_02225, btu:BT0407, btu:BT0835, ful:C4N20_04100, pcay:FRD00_24375, btu:BT0630